# Glyoxylate and dicarboxylate metabolism - Trichoderma reesei QM6a
KEGG pathway tre00630
Organism: Trichoderma reesei QM6a (Eukaryotes > Fungi > Ascomycetes > Sordariomycetes)
Derived from the reference map by orthology, which does not show that the pathway is active here.
Class: Metabolism > Carbohydrate metabolism

Glyoxylate cycle (module M00012, complete in this genome)
Step 1: Acetyl-CoA + Oxaloacetate <=> Citrate. Citrate + CoA <=> Acetyl-CoA + H2O + Oxaloacetate (R00351, EC 2.3.3.1, 2.3.3.5). Catalysed by citrate synthase: cit1 (TRIREDRAFT_122296); 2-methylcitrate synthase: TRIREDRAFT_80621.
Step 2: Citrate <=> cis-Aconitate. Citrate <=> cis-Aconitate + H2O (R01325, EC 4.2.1.3). Catalysed by aconitate hydratase: TRIREDRAFT_77336.
Step 3: cis-Aconitate <=> Isocitrate. Isocitrate <=> cis-Aconitate + H2O (R01900, EC 4.2.1.3). Catalysed by aconitate hydratase: TRIREDRAFT_77336.
Step 4: Isocitrate => Glyoxylate. Isocitrate <=> Succinate + Glyoxylate (R00479, EC 4.1.3.1). Catalysed by isocitrate/methylisocitrate lyase: acu3 (TRIREDRAFT_21758), TRIREDRAFT_66541.
Step 5: Acetyl-CoA + Glyoxylate <=> (S)-Malate. (S)-Malate + CoA <=> Acetyl-CoA + H2O + Glyoxylate (R00472, EC 2.3.3.9). Catalysed by malate synthase: acu9 (TRIREDRAFT_79271).
Step 6: (S)-Malate <=> Oxaloacetate. (S)-Malate + NAD+ <=> Oxaloacetate + NADH + H+ (R00342, EC 1.1.1.37). Catalysed by malate dehydrogenase: TRIREDRAFT_123729, TRIREDRAFT_4009.

Photorespiration (module M00532, partly present)
Step 1: D-Ribulose 1,5-bisphosphate => 2-Phosphoglycolate + 3-Phospho-D-glycerate. Reaction R03140. No gene is listed for this step.
Step 2: 2-Phosphoglycolate => Glycolate. Reaction R01334. No gene is listed for this step.
Step 3: Glycolate + Oxygen <=> Glyoxylate + Hydrogen peroxide. Reaction R00475. No gene is listed for this step.
Step 4: Hydrogen peroxide => Oxygen. 2 Hydrogen peroxide <=> Oxygen + 2 H2O (R00009, EC 1.11.1.6). Catalysed by catalase: TRIREDRAFT_106245, TRIREDRAFT_120371, TRIREDRAFT_58472, TRIREDRAFT_67013, TRIREDRAFT_67538, cat1 (TRIREDRAFT_70600), TRIREDRAFT_73818.
Step 5: From the product of step 3: Glyoxylate + L-Glutamate => 2-Oxoglutarate + Glycine. Glycine + 2-Oxoglutarate <=> Glyoxylate + L-Glutamate (R00372, EC 2.6.1.44). Catalysed by alanine-glyoxylate transaminase / serine-glyoxylate transaminase / serine-pyruvate transaminase: TRIREDRAFT_121814.
  Alternative to step 5: Glyoxylate => Glycine. L-Alanine + Glyoxylate <=> Pyruvate + Glycine (R00369, EC 2.6.1.44). Catalysed by alanine-glyoxylate transaminase / serine-glyoxylate transaminase / serine-pyruvate transaminase: TRIREDRAFT_121814.
Step 6: Glycine => L-Serine. 5,10-Methylenetetrahydrofolate + Glycine + H2O <=> Tetrahydrofolate + L-Serine (R00945, EC 2.1.2.1). Catalysed by glycine hydroxymethyltransferase: TRIREDRAFT_121686, TRIREDRAFT_65295.
Step 7: L-Serine + Glyoxylate <=> Hydroxypyruvate + Glycine (R00588, EC 2.6.1.45). Catalysed by alanine-glyoxylate transaminase / serine-glyoxylate transaminase / serine-pyruvate transaminase: TRIREDRAFT_121814.
Step 8: Hydroxypyruvate => D-Glycerate. D-Glycerate + NAD+ <=> Hydroxypyruvate + NADH + H+ (R01388, EC 1.1.1.26). Catalysed by glyoxylate reductase: TRIREDRAFT_110170.
Step 9: D-Glycerate => 3-Phospho-D-glycerate. ATP + D-Glycerate <=> ADP + 3-Phospho-D-glycerate (R01514, EC 2.7.1.31). Catalysed by D-glycerate 3-kinase: TRIREDRAFT_56117.
Step 10: From the product of step 7: Glycine => Ammonia. Glycine + Tetrahydrofolate + NAD+ <=> 5,10-Methylenetetrahydrofolate + Ammonia + CO2 + NADH + H+ (R01221, EC 1.4.1.27). Catalysed by glycine cleavage system P protein (glycine dehydrogenase): TRIREDRAFT_81339; dihydrolipoyl dehydrogenase: TRIREDRAFT_77373; glycine cleavage system T protein (aminomethyltransferase): TRIREDRAFT_78864; glycine cleavage system H protein: TRIREDRAFT_121464.

Further reactions
  Acetyl-CoA => Acetoacetyl-CoA. 2 Acetyl-CoA <=> CoA + Acetoacetyl-CoA (R00238, EC 2.3.1.9). Catalysed by acetyl-CoA C-acetyltransferase: TRIREDRAFT_120079, TRIREDRAFT_79439.
  Oxalate => Formate. Oxalate <=> Formate + CO2 (R00522, EC 4.1.1.2). Catalysed by oxalate decarboxylase: TRIREDRAFT_53964.
  Formate <=> CO2. Formate + NAD+ <=> H+ + CO2 + NADH (R00519, EC 1.17.1.9). Catalysed by formate dehydrogenase: fdh1 (TRIREDRAFT_121298).
  Glycolate <=> Glyoxylate. Glycolate + NAD+ <=> Glyoxylate + NADH + H+ (R00717, EC 1.1.1.26). Catalysed by glyoxylate reductase: TRIREDRAFT_110170.
  L-Glutamate => L-Glutamine. ATP + L-Glutamate + Ammonia <=> ADP + Orthophosphate + L-Glutamine (R00253, EC 6.3.1.2). Catalysed by glutamine synthetase: TRIREDRAFT_122811, TRIREDRAFT_80627.
  Acetate => Acetyl-CoA. ATP + Acetate + CoA <=> AMP + Diphosphate + Acetyl-CoA (R00235, EC 6.2.1.1). Catalysed by acetyl-CoA synthetase: acs1 (TRIREDRAFT_73774).
  4-Hydroxy-2-oxoglutarate <=> Pyruvate + Glyoxylate (R00470, EC 4.1.3.16). Catalysed by 4-hydroxy-2-oxoglutarate aldolase: TRIREDRAFT_122582, TRIREDRAFT_2036, TRIREDRAFT_3717, TRIREDRAFT_53123.
  N-Formylderivatives => Formate. Formamide + H2O <=> Formate + Ammonia (R00524, EC 3.5.1.49). Catalysed by formamidase: TRIREDRAFT_81511.
  N-Formylderivatives => Formate. 10-Formyltetrahydrofolate + H2O <=> Formate + Tetrahydrofolate (R00944, EC 3.5.1.10). Catalysed by formyltetrahydrofolate deformylase: TRIREDRAFT_3591.
  N-Formylderivatives => Formate. L-Formylkynurenine + H2O <=> Formate + L-Kynurenine (R01959, EC 3.5.1.9). Catalysed by kynurenine formamidase: TRIREDRAFT_111591.

Compounds on the reference map, across all species
Oxygen; CO2; Ammonia; Pyruvate; Acetyl-CoA; L-Glutamate; 2-Oxoglutarate; Hydrogen peroxide; Acetate; Oxaloacetate; Glycine; Succinate; Glyoxylate; L-Aspartate; Formate; L-Glutamine; L-Serine; Succinyl-CoA; Propanoyl-CoA; Glycerone phosphate; Butanoyl-CoA; (S)-Malate; Citrate; Glycolate; Hydroxypyruvate; 3-Phospho-D-glycerate; Oxalate; D-Glycerate; Glycolaldehyde; Isocitrate; Oxalyl-CoA; Acetoacetyl-CoA; cis-Aconitate; meso-Tartaric acid; 2-Phospho-D-glycerate; (S)-Methylmalonyl-CoA; Formyl-CoA; Crotonoyl-CoA; Pentanoyl-CoA; (R,R)-Tartaric acid; Dihydroxyfumarate; 2-Phosphoglycolate; 4-Hydroxy-2-oxoglutarate; 2-Hydroxy-3-oxopropanoate; D-Ribulose 1,5-bisphosphate; (R)-Methylmalonyl-CoA; Ethylene glycol; Mesaconate; 3-Ethylmalate; 3-Oxalomalate; 3-Propylmalate; Formyl phosphate; 2-Hydroxy-3-oxoadipate; 2-Hydroxy-3-oxosuccinate; trans-2,3-Epoxysuccinate; (R)-3-Hydroxybutanoyl-CoA; L-threo-3-Methylaspartate; L-Malyl-CoA; Iminoaspartate; L-erythro-3-Methylmalyl-CoA; 2-Methylfumaryl-CoA; N-Formylderivatives; (2S)-Ethylmalonyl-CoA; (2S)-Methylsuccinyl-CoA; D-erythro-3-Hydroxyaspartate; (2R)-Ethylmalonyl-CoA; D-Ribulose 1-phosphate

Modules complete in this genome
  Glyoxylate cycle (M00012)
  Glycine cleavage system (M00621)

Related pathways
  Glycolysis / Gluconeogenesis; Citrate cycle (TCA cycle); Pentose phosphate pathway; Ascorbate and aldarate metabolism; Fatty acid degradation; Purine metabolism; Alanine, aspartate and glutamate metabolism; Glycine, serine and threonine metabolism; Cysteine and methionine metabolism; Pyruvate metabolism; Carbon fixation by Calvin cycle; Vitamin B6 metabolism; Nitrogen metabolism
